Path2Models BMID000000141624: Chlorocyclohexane and chlorobenzene degradation
Organism: Caldivirga maquilingensis (strain ATCC 700844 / DSM 13496 / JCM 10307 / IC-167)
6 reactions and 3 genes.
The model assigns no subsystems; reactions are grouped by the KEGG pathway of their KEGG reaction, so a group may be only a fragment of its pathway. Arrows are two-way because the pipeline did not curate directions.

1. 4-carboxymethylenebut-2-en-4-olide lactonohydrolase (MNXR60298_i), EC 3.1.1.45
   H2O + trans-dienelactone ⇌ H(+) + maleylacetate  (intracellular)
   Genes: CMAQ_RS07675 or MetaCyc_GH9M_1174_MONOMER or MetaCyc_GH9M_1528_MONOMER

2. 4-Carboxymethylenebut-2-en-4-olide lactonohydrolase (MNXR10798_i), EC 3.1.1.45
   H2O + 4-carboxylatomethylenebut-2-en-4-olide ⇌ H(+) + maleylacetate  (intracellular)
   Genes: CMAQ_RS07675 or MetaCyc_GH9M_1174_MONOMER or MetaCyc_GH9M_1528_MONOMER

3. 4-carboxymethylenebut-2-en-4-olide lactonohydrolase (MNXR60296_i), EC 3.1.1.45
   H2O + 2,5-dichloro-trans-dienelactone ⇌ H(+) + 2,5-dichloro-4-oxohex-2-enedioate(2-)  (intracellular)
   Genes: CMAQ_RS07675

4. R05511 (MNXR16163_i), EC 3.1.1.45
   H2O + cis-2-chloro-4-carboxylatomethylenebut-2-en-1,4-olide ⇌ H(+) + 2-chloromaleylacetate  (intracellular)
   Genes: CMAQ_RS07675

5. Protoanemonin lactonohydrolase (MNXR41907_i), EC 3.1.1.45
   H2O + protoanemonin ⇌ H(+) + cis-Acetylacrylate  (intracellular)
   Genes: CMAQ_RS07675

6. 2,3,5-trichlorodienelactone lactonohydrolase (MNXR61046_i), EC 3.1.1.45
   H2O + 2,3,5-Trichlorodienelactone ⇌ H(+) + 2,3,5-trichloromaleylacetic acid  (intracellular)
   Genes: CMAQ_RS07675